One subsystem of 1261063.4 (emmamglass/bacterialvaginosis_interactions), a genome-scale metabolic model of Gardnerella pickettii JCP8017B: 8 reactions and 7 genes.
The model file names no subsystems; reactions are grouped by the subsystem or pathway that their identifiers have in BiGG, VMH, KEGG or MetaCyc, so a group may be only a fragment of its pathway.
Identifiers like avc:NCTC10951_01946 are KEGG genes, often of other species, which seem to stand in for this genome's matching genes.

1. Undecaprenyl-diphosphate phosphohydrolase, EC 3.6.1.27
   Bactoprenyl diphosphate + H2O => Phosphate + 2 H+ + Undecaprenylphosphate  (cytosol)
   Genes: avc:NCTC10951_01946 or sgg:SGGBAA2069_c17470

2. Udpmurac(Oyl-L-Ala-D-Gamma-Glu-L-Lys-D-Ala-D-Ala):Undecaprenyl-Phosphate Phospho-N-Acetylmuramoyl-Pentapeptide-Transferase, EC 2.7.8.13
   UDPMurAc(oyl-L-Ala-D-gamma-Glu-L-Lys-D-Ala-D-Ala) + Undecaprenylphosphate <=> MurAc(oyl-L-Ala-D-gamma-Glu-L-Lys-D-Ala-D-Ala)-diphospho- undecaprenol + UMP  (cytosol)
   Genes: gvh:HMPREF9231_1086

3. Udp-N-Acetylmuramoyl-L-Alanyl-Gamma-D-Glutamyl-Meso-2,6-Diaminopimeloyl-D-Alanyl-D-Alanine:Undecaprenyl-Phosphate Phospho-N-Acetylmuramoyl-Pentapeptide-Transferase, EC 2.7.8.13
   Undecaprenylphosphate + UDP-N-acetylmuramoyl-L-alanyl-D-glutamyl-6-carboxy-L-lysyl-D-alanyl- D-alanine <=> UMP + Undecaprenyl-diphospho-N-acetylmuramoyl-L-alanyl-D-glutamyl-meso-2-6-diaminopimeloyl-D-alanyl-D-alanine  (cytosol)
   Genes: gvh:HMPREF9231_1086

4. Udp-N-Acetyl-D-Glucosamine:Undecaprenyl-Diphospho-N-Acetylmuramoyl-L-Alanyl-Gamma-D-Glutamyl-Meso-2,6-Diaminopimeloyl-D-Alanyl-D-Alanine 4-Beta-N-Acetylglucosaminlytransferase, EC 2.4.1.227
   Undecaprenyl-diphospho-N-acetylmuramoyl-L-alanyl-D-glutamyl-meso-2-6-diaminopimeloyl-D-alanyl-D-alanine + UDP-N-acetylglucosamine <=> Undecaprenyl-diphospho-N-acetylmuramoyl--N-acetylglucosamine-L-ala-D-glu-meso-2-6-diaminopimeloyl-D-ala-D-ala + UDP  (cytosol)
   Genes: lxy:O159_16300 or gvh:HMPREF9231_1083

5. Udp-N-Acetyl-D-Glucosamine:N-Acetyl-Alpha-D-Muramyl(Oyl-L-Ala-Gamma-D-Glu-L-Lys-D-Ala-D-Ala)-Diphosphoundecaprenol 4-Beta-N-Acetylglucosaminlytransferase, EC 2.4.1.227
   MurAc(oyl-L-Ala-D-gamma-Glu-L-Lys-D-Ala-D-Ala)-diphospho- undecaprenol + UDP-N-acetylglucosamine <=> Undecaprenyl-diphospho-N-acetylmuramoyl-(N-acetylglucosamine)-L-alanyl-gamma-D-glutamyl-L-lysyl-D-alanyl-D-alanine + UDP  (cytosol)
   Genes: lxy:O159_16300 or gvh:HMPREF9231_1083

6. Udp-N-Acetylmuramoyl-L-Alanyl-D-Glutamyl-L-Lysine:Alanyl-D-Alanine Ligase (Adp-Forming), EC 6.3.2.10
   UDP-N-acetylmuramoyl-L-alanyl-D-glutamyl-L-lysine + ATP + Ala-Ala <=> UDP-N-acetylmuramoyl-L-alanyl-D-glutamyl-L-lysyl-D-alanyl-D-alanine + ADP + Phosphate + H+  (cytosol)
   Genes: gvh:HMPREF9231_1087 or slac:SKTS_14590

7. UDP-N-acetylmuramoyl-L-alanyl-D-glutamate:L-lysine ligase, EC 6.3.2.7
   ATP + L-Lysine + UDP-N-acetylmuramoyl-L-alanyl-D-glutamate => UDP-N-acetylmuramoyl-L-alanyl-gamma-D-glutamyl-L-lysine + ADP + Phosphate + H+  (cytosol)

8. UDP-N-acetylmuramoyl-L-alanyl-D-glutamyl-L-lysine:alanyl-D-alanine, EC 6.3.2.10
   ATP + Ala-Ala + UDP-N-acetylmuramoyl-L-alanyl-gamma-D-glutamyl-L-lysine => UDPMurAc(oyl-L-Ala-D-gamma-Glu-L-Lys-D-Ala-D-Ala) + ADP + Phosphate + H+  (cytosol)

Subsystem: Peptidoglycan biosynthesis